Fischerella-sp-NIES-3754 (paromita98/RECONSTRUCTION-OF-GENOME-SCALE-METABOLIC-MODEL): acrylate degradation
Organism: an organism or community that the file does not name
10 reactions and 2 genes.

reaction | equation | compartment | EC | gene rule | PMID
3-Hydroxypropionyl-CoA hydro-lyase | 3-Hydroxypropanoyl-CoA <-> H2O + Acrylyl-CoA | cytosol | 4.2.1.116 | - | -
rxn02260 | H2O + 3-Hydroxypropanoyl-CoA -> 2 H+ + CoA + Hydracrylic acid | cytosol | 3.1.2.4 | - | -
3-hydroxypropanoate:NAD+ oxidoreductase | NAD + Hydracrylic acid <-> H+ + NADH + 3-Oxopropanoate | cytosol | 1.1.1.59 | - | -
3-Oxopropanoate:NAD+ oxidoreductase (decarboxylating, CoA-acetylating) | NAD + CoA + 3-Oxopropanoate -> CO2 + NADH + Acetyl-CoA | cytosol | 1.2.1.18 | NZ_AP017305_1_2874673_2876103 or NZ_AP017305_1_5583304_5581871 | -
3-Oxopropanoate:NADP+ oxidoreductase (decarboxylating, CoA-acetylating) | NADP + CoA + 3-Oxopropanoate -> CO2 + NADPH + Acetyl-CoA | cytosol | 1.2.1.18 | NZ_AP017305_1_2874673_2876103 or NZ_AP017305_1_5583304_5581871 | -
3-oxopropanoate:NADP+ oxidoreductase (CoA-malonylating) | NADP + CoA + 3-Oxopropanoate <-> H+ + NADPH + Malonyl-CoA | cytosol | 1.2.1.18 | NZ_AP017305_1_2874673_2876103 or NZ_AP017305_1_5583304_5581871 | -
rxn02261 | H2O + 3-Hydroxypropanoyl-CoA -> 2 H+ + CoA + Hydracrylic acid | cytosol | 3.1.2.4 | - | -
3-Hydroxy-2-methylpropanoyl-CoA hydrolase | H2O + 3-Hydroxyisobutyryl-CoA -> 2 H+ + CoA + 3-Hydroxyisobutyrate | cytosol | 3.1.2.4 | - | -
(S)-3-Hydroxyisobutyryl-CoA hydrolase | H2O + (S)-3-Hydroxyisobutyryl-CoA -> H+ + CoA + 3-Hydroxyisobutyrate | cytosol | 3.1.2.4 | - | -
3-Hydroxy-2-methylpropanoyl-CoA hydrolase | H2O + 3-Hydroxyisobutyryl-CoA -> 2 H+ + CoA + (2R)-3-hydroxy-2-methylpropanoate | cytosol | 3.1.2.4 | - | -